Pathway: Methane metabolism - Shewanella sp. Arc9-LZ
KEGG pathway shea00680
Organism: Shewanella sp. Arc9-LZ (Prokaryotes > Bacteria > other Gammaproteobacteria > Shewanella)
The steps and any description are KEGG's general ones. This genome's genes are matched to them by orthology.
Class: Metabolism > Energy metabolism

Methane is metabolized principally by methanotrophs and methanogens in the global carbon cycle. Methanotrophs consume methane as the only source of carbon, while methanogens produce methane as a metabolic byproduct. Methylotrophs, which are microorganisms that can obtain energy for growth by oxidizing one-carbon compounds, such as methanol and methane, are situated between methanotrophs and methanogens. Methanogens can obtain energy for growth by converting a limited number of substrates to methane under anaerobic conditions. Three types of methanogenic pathways are known: CO2 to methane, methanol to methane, and acetate to methane. Methanogens use 2-mercaptoethanesulfonate (CoM; coenzyme M) as the terminal methyl carrier in methanogenesis and have four enzymes for CoM biosynthesis. Coenzyme B-Coenzyme M heterodisulfide reductase (Hdr), requiring for the final reaction steps of methanogenic pathway, is divided into two types: cytoplasmic HdrABC in most methanogens and membrane-bound HdrED in Methanosarcina species. In methanotrophs and methyltrophs methane is oxidized to form formaldehyde, which is at the diverging point for further oxidation to CO2 for energy source and assimilation for biosynthesis. There are three pathways that convert formaldehyde to C2 or C3 compounds: serine pathway, ribulose monophosphate pathway, and xylulose monophosphate pathway. The first two pathways are found in prokaryotes and the third is found in yeast. As a special case of methylotrophs, various amines can be used as carbon sources in trimethylamine metabolism.

## Serine biosynthesis, glycerate-3P => serine (module M00020, complete in this genome)
1) 3-Phospho-D-glycerate => 3-Phosphonooxypyruvate. 3-Phospho-D-glycerate + NAD+ <=> 3-Phosphonooxypyruvate + NADH + H+ (R01513, EC 1.1.1.95). Catalysed by D-3-phosphoglycerate dehydrogenase / 2-oxoglutarate reductase: serA (GUY17_03065).
2) 3-Phosphonooxypyruvate => O-Phospho-L-serine. O-Phospho-L-serine + 2-Oxoglutarate <=> 3-Phosphonooxypyruvate + L-Glutamate (R04173, EC 2.6.1.52). Catalysed by phosphoserine aminotransferase: serC (GUY17_11340).
3) O-Phospho-L-serine => L-Serine. O-Phospho-L-serine + H2O <=> L-Serine + Orthophosphate (R00582, EC 3.1.3.3). Catalysed by phosphoserine phosphatase: serB (GUY17_05425).

## Formaldehyde assimilation, serine pathway (module M00346, partly present)
1) Glycine => L-Serine. 5,10-Methylenetetrahydrofolate + Glycine + H2O <=> Tetrahydrofolate + L-Serine (R00945, EC 2.1.2.1). Catalysed by glycine hydroxymethyltransferase: GUY17_05530.
2) L-Serine => Hydroxypyruvate. L-Serine + Glyoxylate <=> Hydroxypyruvate + Glycine (R00588, EC 2.6.1.45). Catalysed by alanine-glyoxylate transaminase / serine-glyoxylate transaminase / serine-pyruvate transaminase: GUY17_02230.
3) Hydroxypyruvate => D-Glycerate. D-Glycerate + NAD+ <=> Hydroxypyruvate + NADH + H+ (R01388, EC 1.1.1.29). Catalysed by glycerate dehydrogenase: GUY17_16295.
4) D-Glycerate => 2-Phospho-D-glycerate. Reaction R08572. No gene is listed for this step.
5) 2-Phospho-D-glycerate <=> Phosphoenolpyruvate. 2-Phospho-D-glycerate <=> Phosphoenolpyruvate + H2O (R00658, EC 4.2.1.11). Catalysed by enolase 1/2/3: GUY17_05625.
6) Phosphoenolpyruvate => Oxaloacetate. Orthophosphate + Oxaloacetate <=> H2O + Phosphoenolpyruvate + CO2 (R00345, EC 4.1.1.31). Catalysed by phosphoenolpyruvate carboxylase: GUY17_01020.
7) Oxaloacetate => (S)-Malate. (S)-Malate + NAD+ <=> Oxaloacetate + NADH + H+ (R00342, EC 1.1.1.37). Catalysed by malate dehydrogenase: mdh (GUY17_03740).
8) (S)-Malate => L-Malyl-CoA. Reaction R01256. No gene is listed for this step.
9) L-Malyl-CoA => Glyoxylate. Reaction R00473. No gene is listed for this step.
10) Glyoxylate => Glycine. Reaction R00588 (GUY17_02230), as in step 2 of module M00346.

## Formaldehyde assimilation, xylulose monophosphate pathway (module M00344, partly present)
1) Formaldehyde => Glycerone. Reaction R01440. No gene is listed for this step.
2) Glycerone => Glycerone phosphate. Reaction R01011. No gene is listed for this step.
3) Glycerone phosphate <=> D-Fructose 1,6-bisphosphate. D-Fructose 1,6-bisphosphate <=> Glycerone phosphate + D-Glyceraldehyde 3-phosphate (R01068, EC 4.1.2.13). Catalysed by fructose-bisphosphate aldolase, class II: GUY17_17100.
4) D-Fructose 1,6-bisphosphate => D-Fructose 6-phosphate. D-Fructose 1,6-bisphosphate + H2O <=> D-Fructose 6-phosphate + Orthophosphate (R00762, EC 3.1.3.11). Catalysed by fructose-1,6-bisphosphatase I: GUY17_02900.

## Further reactions
Acetate <=> Acetyl phosphate. ATP + Acetate <=> ADP + Acetyl phosphate (R00315, EC 2.7.2.1). Catalysed by acetate kinase: GUY17_07695.
Acetyl phosphate <=> Acetyl-CoA. Acetyl-CoA + Orthophosphate <=> CoA + Acetyl phosphate (R00230, EC 2.3.1.8). Catalysed by phosphate acetyltransferase: GUY17_07690.
Acetate <=> Acetyl-CoA. ATP + Acetate + CoA <=> AMP + Diphosphate + Acetyl-CoA (R00235, EC 6.2.1.1). Catalysed by acetyl-CoA synthetase: acs (GUY17_13050).
(2R)-3-Sulfolactate => 3-Sulfopyruvate. (2R)-3-Sulfolactate + NAD+ <=> 3-Sulfopyruvate + NADH + H+ (R07136, EC 1.1.1.37). Catalysed by malate dehydrogenase: mdh.
L-Serine => 5,10-Methylenetetrahydromethanopterin. L-Serine + 5,6,7,8-Tetrahydromethanopterin <=> 5,10-Methylenetetrahydromethanopterin + Glycine + H2O (R09099, EC 2.1.2.1). Catalysed by glycine hydroxymethyltransferase: GUY17_05530.
2-Phospho-D-glycerate <=> 3-Phospho-D-glycerate (R01518, EC 5.4.2.12). Catalysed by 2,3-bisphosphoglycerate-independent phosphoglycerate mutase: GUY17_20740.
Formate => CO2. Formate + NAD+ <=> H+ + CO2 + NADH (R00519, EC 1.17.1.9). Catalysed by formate dehydrogenase major subunit: GUY17_00300, GUY17_04330; formate dehydrogenase iron-sulfur subunit: GUY17_00305; formate dehydrogenase subunit gamma: GUY17_00310.
Pyruvate => Phosphoenolpyruvate. ATP + Pyruvate + H2O <=> AMP + Phosphoenolpyruvate + Orthophosphate (R00199, EC 2.7.9.2). Catalysed by pyruvate, water dikinase: ppsA (GUY17_12210).
S-(Hydroxymethyl)glutathione => S-Formylglutathione. S-(Hydroxymethyl)glutathione + NAD+ <=> S-Formylglutathione + NADH + H+ (R06983, EC 1.1.1.284). Catalysed by S-(hydroxymethyl)glutathione dehydrogenase / alcohol dehydrogenase: GUY17_21070.
S-Formylglutathione => Formate. S-Formylglutathione + H2O <=> Formate + Glutathione (R00527, EC 3.1.2.12). Catalysed by S-formylglutathione hydrolase: fghA (GUY17_21065).
Trimethylamine N-oxide => Trimethylamine. Trimethylamine + 2 Ferricytochrome c + H2O <=> Trimethylamine N-oxide + 2 Ferrocytochrome c + 2 H+ (R02560, EC 1.7.2.3). Catalysed by trimethylamine-N-oxide reductase (cytochrome c): torA (GUY17_10435).

## Other genes on the map
torC (GUY17_10440): (GenBank) pentaheme c-type cytochrome TorC [K03532]
torD (GUY17_10430): (GenBank) molecular chaperone TorD [K03533]

## Modules complete in this genome
Serine biosynthesis, glycerate-3P => serine (M00020)
